Amino Acid Metabolism in an organism or community that the file does not name
Subsystem of lane122s000607_bin.3.o (franciscozorrilla/soil_auxo), a genome-scale metabolic model of an organism or community that the file does not name. It holds 7 reactions and 4 genes.
The model file names no subsystems; reactions are grouped by the subsystem or pathway that their identifiers have in BiGG, VMH, KEGG or MetaCyc, so a group may be only a fragment of its pathway.

1. O3-Acetyl-L-serine acetate-lyase (adding hydrogen sulfide) (ACSERHS)
   O-Acetyl-L-serine + Reduced thioredoxin + Thiosulfate => Acetate + L-Cysteine + Sulfite + Oxidized thioredoxin + H+  (cytosol)

2. L-alanine dehydrogenase (ALAD_L), EC 1.4.1.1
   L-Alanine + H2O + NAD+ => H+ + NADH + Ammonium + Pyruvate  (cytosol)
   Genes: k141_607447_flag_1_multi_3_0000_len_5980_2

3. Aminopeptidase (AMPEP1)
   Gly asn L + H2O <=> L-Asparagine + Glycine  (cytosol)

4. Aminopeptidase (AMPEP10)
   Gly asp L + H2O <=> L-Aspartate + Glycine  (cytosol)

5. Aspartate-semialdehyde dehydrogenase (ASAD_1)
   4-Phospho-L-aspartate + NADPH + H+ <=> L-Aspartate 4-semialdehyde + NADP+ + Phosphate  (cytosol)

6. Pyridoxal-5-phosphate synthase (PLPS)
   Glyceraldehyde 3-phosphate + L-Glutamine + Alpha-D-Ribose 5-phosphate => L-Glutamate + 3 H2O + H+ + Phosphate + Pyridoxal 5'-phosphate  (cytosol)
   Genes: k141_178314_flag_1_multi_3_0000_len_2642_5 or (k141_178314_flag_1_multi_3_0000_len_2642_4 and k141_178314_flag_1_multi_3_0000_len_2642_5)

7. PUTA3, EC 1.2.1.88, 1.5.1.12
   L-Glutamate 5-semialdehyde + H2O + NAD+ => L-Glutamate + 2 H+ + NADH  (cytosol)
   Genes: k141_281987_flag_1_multi_2_0000_len_2325_1